Steroid biosynthesis in Rhizobium leguminosarum
Subsystem of Rhizobium_leguminosarum_2A1_SEED_model (elenagasl/regolith-fertilization-models), a genome-scale metabolic model of Rhizobium leguminosarum. It holds 4 reactions and 6 genes.
The model file names no subsystems; reactions are grouped by the subsystem or pathway that their identifiers have in BiGG, VMH, KEGG or MetaCyc, so a group may be only a fragment of its pathway.

1. rxn07312, EC 2.1.1.41
   S-Adenosyl-L-methionine + Cycloartenol ⇌ S-Adenosyl-homocysteine + H+ + 24-Methylenecycloartanol  (cytosol_0)
   Genes: fig|384.1066.peg.4952

2. S-Adenosyl-L-methionine:zymosterol C-methyltransferase, EC 2.1.1.41
   S-Adenosyl-L-methionine + Zymosterol ⇌ S-Adenosyl-homocysteine + H+ + Fecosterol  (cytosol_0)
   Genes: fig|384.1066.peg.4952

3. (S)-2,3-Epoxysqualene mutase (cyclizing, lanosterol-forming), EC 5.4.99.7
   Squalene 2,3-oxide ⇌ Lanosterol  (cytosol_0)
   Genes: fig|384.1066.peg.7836

4. cholesterol ester acylhydrolase, EC 3.1.1.13
   H2O + Cholesterol ester ⇌ Carboxylic acid + H+ + Cholesterol  (cytosol_0)
   Genes: fig|384.1066.peg.7148 or fig|384.1066.peg.6121 or fig|384.1066.peg.45 or fig|384.1066.peg.8018

Genes: fig|384.1066.peg.4952, fig|384.1066.peg.7836, fig|384.1066.peg.7148, fig|384.1066.peg.6121, fig|384.1066.peg.45, fig|384.1066.peg.8018